Pathway: Selenocompound metabolism - Streptococcus equi subsp. equi 4047
KEGG pathway seu00450
Organism: Streptococcus equi subsp. equi 4047 (Prokaryotes > Bacteria > Bacilli > Streptococcus)
Projected from a reference pathway through KEGG orthologs, so not all of it need apply to this organism.
Class: Metabolism > Metabolism of other amino acids

Reactions:
* L-Selenocysteine => L-Alanine + Hydrogen selenide. L-Selenocysteine + Reduced acceptor <=> Hydrogen selenide + L-Alanine + Acceptor (R03599, EC 4.4.1.16). Catalysed by cysteine desulfurase / selenocysteine lyase: SEQ_1928.
* L-Selenomethionine => Selenomethionyl-tRNA(Met). ATP + L-Selenomethionine + tRNA(Met) <=> AMP + Diphosphate + Selenomethionyl-tRNA(Met) (R04773, EC 6.1.1.10). Catalysed by methionyl-tRNA synthetase: SEQ_0569.
* Selenite => Hydrogen selenide. Hydrogen selenide + 3 NADP+ + 3 H2O <=> Selenite + 3 NADPH + 5 H+ (R03596, EC 1.8.1.9). Catalysed by thioredoxin reductase (NADPH): SEQ_1795.
* Methylselenic acid => Methaneselenol. 2 NADPH + 2 H+ + Methylselenic acid <=> 2 NADP+ + 2 H2O + Methaneselenol (R09372, EC 1.8.1.9). Catalysed by thioredoxin reductase (NADPH): SEQ_1795.
